AGORA2 Helicobacter pylori GAM96Ai: Ubiquinone and other terpenoid-quinone biosynthesis
Organism: Helicobacter pylori GAM96Ai
19 reactions and 8 genes.
Reactions are grouped by the subsystem they have in other AGORA2 strains.

- 2-Demethylmenaquinone 8 + S-Adenosyl-L-methionine <-> S-Adenosyl-L-homocysteine + H+ + Menaquinone 8 in the cytoplasm. S-adenosylmethione:2-demthylmenaquinone methyltransferase (menaquinone 8), encoded by 1159058.3.1002.peg.
- chorismate -> 3-[(1-Carboxyvinyl)oxy]benzoate + H2O in the cytoplasm. Chorismate dehydratase, encoded by 1159058.3.631.peg.
- 3-[(1-Carboxyvinyl)oxy]benzoate + S-Adenosyl-L-methionine + H2O -> 6-Amino-6-deoxyfutalosine + Bicarbonate + L-methionine in the cytoplasm. Aminodeoxyfutalosine synthase, encoded by 1159058.3.1519.peg.
- 6-Amino-6-deoxyfutalosine + H2O -> Futalosinate + Ammonium in the cytoplasm. Aminodeoxyfutalosine deaminase, encoded by 1159058.3.109.peg.
- Futalosinate + H2O -> Dehypoxanthine futalosinate + Hypoxanthine in the cytoplasm. Futalosine hydrolase, encoded by 1159058.3.109.peg.
- S-Adenosyl-L-methionine + Dehypoxanthine futalosinate -> Cyclic dehypoxanthine futalosine + 5-Deoxyadenosine + H+ + L-methionine in the cytoplasm. Dehypoxanthine futalosine:S-adenosyl-L-methionine oxidoreductase (cyclizing), encoded by 1159058.3.1521.peg.
- Cyclic dehypoxanthine futalosine -> 1,4-dihydroxy-6-naphthoate + D-Glyceraldehyde in the cytoplasm. 1,4-dihydroxy-6-naphthoate synthase (predicted reaction), encoded by 1159058.3.79.peg.
- 1,4-dihydroxy-6-naphthoate + H+ + all-trans-Octaprenyl diphosphate -> 2-Demethylmenaquinol 8 + CO2 + Diphosphate in the cytoplasm. 1,4-dihydroxy-6-naphthoate octaprenyltransferase (predicted reaction), encoded by 1159058.3.557.peg or 1159058.3.1498.peg.
- 2-Demethylmenaquinol 8 + S-Adenosyl-L-methionine -> S-Adenosyl-L-homocysteine + H+ + Menaquinol 8 in the cytoplasm. S-adenosylmethione:2-demthylmenaquinole methyltransferase (menaquinone 8) (EC 2.1.1.163), no gene assigned.
- 6-Amino-6-deoxyfutalosine + H2O -> Adenine + Dehypoxanthine futalosinate + H+ in the cytoplasm. Aminodeoxyfutalosine nucleosidase, encoded by 1159058.3.109.peg.
- chorismate -> 4-hydroxybenzoate + Pyruvate in the cytoplasm. Chorismate pyruvate lyase (EC 4.1.3.40), no gene assigned.
- 4-hydroxybenzoate + all-trans-Octaprenyl diphosphate -> 3-Octaprenyl-4-hydroxybenzoate + Diphosphate in the cytoplasm. Hydroxybenzoate octaprenyltransferase (EC 2.5.1.39), no gene assigned.
- 3-Octaprenyl-4-hydroxybenzoate + H+ -> 2-Octaprenylphenol + CO2 in the cytoplasm. Octaprenyl-hydroxybenzoate decarboxylase (EC 4.1.1.-), no gene assigned.
- 2-Octaprenylphenol + 2 ATP + 3 H2O + NAD+ -> 2-Octaprenyl-6-hydroxyphenol + 2 ADP + 3 H+ + NADH + 2 phosphate in the cytoplasm. 2-Octaprenylphenol hydroxylase (anaerobic), no gene assigned.
- 2-Octaprenyl-6-hydroxyphenol + S-Adenosyl-L-methionine -> 2-Octaprenyl-6-methoxyphenol + S-Adenosyl-L-homocysteine + H+ in the cytoplasm. 2-octaprenyl-6-hydroxyphenol methylase (EC 2.1.1.222, 2.1.1.64), no gene assigned.
- 2-Octaprenyl-6-methoxyphenol + 2 ATP + 3 H2O + NAD+ -> 2-Octaprenyl-6-methoxy-1,4-benzoquinol + 2 ADP + 3 H+ + NADH + 2 phosphate in the cytoplasm. 2-octaprenyl-6-methoxyphenol hydroxylase (anaerobic) (EC 1.14.13.-), no gene assigned.
- 2-Octaprenyl-6-methoxy-1,4-benzoquinol + S-Adenosyl-L-methionine -> 2-Octaprenyl-3-methyl-6-methoxy- 1,4-benzoquinol + S-Adenosyl-L-homocysteine + H+ in the cytoplasm. 2-Octaprenyl-6-methoxy-benzoquinol methylase (EC 2.1.1.201), no gene assigned.
- 2-Octaprenyl-3-methyl-6-methoxy- 1,4-benzoquinol + 2 ATP + 3 H2O + NAD+ -> 2-Octaprenyl-3-methyl-5-hydroxy-6-methoxy-1,4-benzoquinol + 2 ADP + 3 H+ + NADH + 2 phosphate in the cytoplasm. 2-Octaprenyl-3-methyl-6-methoxy-1,4-benzoquinol hydroxylase (anaerobic) (EC 1.14.13.-), no gene assigned.
- 2-Octaprenyl-3-methyl-5-hydroxy-6-methoxy-1,4-benzoquinol + S-Adenosyl-L-methionine -> S-Adenosyl-L-homocysteine + H+ + Ubiquinol-8 in the cytoplasm. 3-Dimethylubiquinonol 3-methyltransferase (EC 2.1.1.64), no gene assigned.